Folate biosynthesis in Gardnerella vaginalis
Subsystem of 2702.439 (emmamglass/bacterialvaginosis_interactions), a genome-scale metabolic model of Gardnerella vaginalis. It holds 8 reactions and 5 genes.
The model file names no subsystems; reactions are grouped by the subsystem or pathway that their identifiers have in BiGG, VMH, KEGG or MetaCyc, so a group may be only a fragment of its pathway.
Identifiers like gvh:HMPREF9231_1112 are KEGG genes, often of other species, which seem to stand in for this genome's matching genes.

reaction | equation | compartment | EC | gene rule | PMID
Dihydroneopterin Aldolase | Dihydroneopterin <=> Glycolaldehyde + 6-hydroxymethyl dihydropterin | cytosol | 4.1.2.25 | gvh:HMPREF9231_1112 | -
2-amino-4-hydroxy-6-hydroxymethyldihydropteridine diphosphokinase | 6-hydroxymethyl dihydropterin + ATP <=> AMP + 2-Amino-4-hydroxy-6-hydroxymethyl-7-8-dihydropteridinediphosphate + 2 H+ | cytosol | 2.7.6.3 | gvh:HMPREF9231_1112 | -
Aminodeoxychorismate Synthase | L-Glutamine + Chorismate <=> ADC + L-Glutamate | cytosol | 2.6.1.85 | hco:LOKO_02855 or rha:RHA1_ro06665 | -
7,8-dihydrofolate synthetase | Dihydropteroate + ATP + L-Glutamate => Dihydrofolate + ADP + Phosphate + H+ | cytosol | 6.3.2.12, 6.3.2.17 | gvg:HMPREF0421_21186 | -
Gtp 8,9-Hydrolase | H2O + GTP => Formamidopyrimidine nucleoside triphosphate + H+ | cytosol | 3.5.4.16 | fmo:C4N19_01830 | -
Formamidopyrimidine Nucleoside Triphosphate Amidohydrolase | H2O + Formamidopyrimidine nucleoside triphosphate <=> 2,5-Diaminopyrimidine nucleoside triphosphate + Formate + H+ | cytosol | 3.5.4.16 | fmo:C4N19_01830 | -
2,5-Diaminopyrimidine Nucleoside Triphosphate Mutase | 2,5-Diaminopyrimidine nucleoside triphosphate <=> 2,5-Diamino-6-(5'-triphosphoryl-3',4'-trihydroxy-2'-oxopentyl)- amino-4-oxopyrimidine | cytosol | 3.5.4.16 | fmo:C4N19_01830 | -
2-Amino-4-Hydroxy-6-(Erythro-1,2,3-Trihydroxypropyl) Dihydropteridine Triphosphate Hydrolase | 2,5-Diamino-6-(5'-triphosphoryl-3',4'-trihydroxy-2'-oxopentyl)- amino-4-oxopyrimidine => 7,8-Dihydroneopterin 3'-triphosphate + H2O | cytosol | 3.5.4.16 | fmo:C4N19_01830 | -

Genes: gvh:HMPREF9231_1112, hco:LOKO_02855, rha:RHA1_ro06665, fmo:C4N19_01830, gvg:HMPREF0421_21186